A KEGG organism pathway
Organism: Stenotrophomonas maltophilia JV3 (Prokaryotes > Bacteria > other Gammaproteobacteria > Stenotrophomonas)
The steps and any description are KEGG's general ones. This genome's genes are matched to them by orthology.

## Reaction sequence 1
(1) beta-D-Glucose 6-phosphate => D-Glucono-1,5-lactone 6-phosphate. beta-D-Glucose 6-phosphate + NADP+ <=> D-Glucono-1,5-lactone 6-phosphate + NADPH + H+ (R02736, EC 1.1.1.363, 1.1.1.49). Catalysed by glucose-6-phosphate 1-dehydrogenase: BurJV3_1579. Alternatively: beta-D-Glucose 6-phosphate + NAD+ <=> D-Glucono-1,5-lactone 6-phosphate + NADH + H+ (R10907, EC 1.1.1.363). Catalysed by glucose-6-phosphate 1-dehydrogenase: BurJV3_1579.
(2) D-Glucono-1,5-lactone 6-phosphate => 6-Phospho-D-gluconate. D-Glucono-1,5-lactone 6-phosphate + H2O <=> 6-Phospho-D-gluconate (R02035, EC 3.1.1.31). Catalysed by 6-phosphogluconolactonase: BurJV3_1577.
(3) 6-Phospho-D-gluconate => D-Ribulose 5-phosphate. 6-Phospho-D-gluconate + NADP+ <=> D-Ribulose 5-phosphate + CO2 + NADPH + H+ (R01528, EC 1.1.1.44). Catalysed by 6-phosphogluconate dehydrogenase: BurJV3_3481. Alternatively: 6-Phospho-D-gluconate + NAD+ <=> D-Ribulose 5-phosphate + CO2 + NADH + H+ (R10221, EC 1.1.1.343). Catalysed by 6-phosphogluconate dehydrogenase: BurJV3_3481.

## Reaction sequence 2 (genes listed for only part of it)
(1) D-Fructose 6-phosphate + D-Glyceraldehyde 3-phosphate <=> D-Erythrose 4-phosphate + D-Xylulose 5-phosphate (R01067, EC 2.2.1.1). Catalysed by transketolase: BurJV3_3259.
(2) D-Erythrose 4-phosphate + D-Fructose 6-phosphate <=> Sedoheptulose 7-phosphate + D-Glyceraldehyde 3-phosphate. Sedoheptulose 7-phosphate + D-Glyceraldehyde 3-phosphate <=> D-Erythrose 4-phosphate + D-Fructose 6-phosphate (R08575, EC 2.2.1.2). Catalysed by transaldolase: BurJV3_0697.
(3) Sedoheptulose 7-phosphate + D-Glyceraldehyde 3-phosphate <=> D-Ribose 5-phosphate + D-Xylulose 5-phosphate (R01641, EC 2.2.1.1). Catalysed by transketolase: BurJV3_3259.
(4) D-Xylulose 5-phosphate <=> D-Ribulose 5-phosphate. D-Ribulose 5-phosphate <=> D-Xylulose 5-phosphate (R01529, EC 5.1.3.1). Catalysed by ribulose-phosphate 3-epimerase: BurJV3_3758.
(5) D-Ribulose 5-phosphate <=> D-Ribose 5-phosphate. Reaction R01056. No gene is listed for this step.

## Reaction sequence 3
(1) beta-D-Glucose 6-phosphate => D-Glucono-1,5-lactone 6-phosphate. Reaction R02736 (BurJV3_1579), as in step 1 of reaction sequence 1.
(2) D-Glucono-1,5-lactone 6-phosphate => 6-Phospho-D-gluconate. Reaction R02035 (BurJV3_1577), as in step 2 of reaction sequence 1.
(3) 6-Phospho-D-gluconate => 2-Dehydro-3-deoxy-6-phospho-D-gluconate. 6-Phospho-D-gluconate <=> 2-Dehydro-3-deoxy-6-phospho-D-gluconate + H2O (R02036, EC 4.2.1.12). Catalysed by phosphogluconate dehydratase: BurJV3_1576.
(4) 2-Dehydro-3-deoxy-6-phospho-D-gluconate <=> D-Glyceraldehyde 3-phosphate + Pyruvate (R05605, EC 4.1.2.14). Catalysed by 2-dehydro-3-deoxyphosphogluconate aldolase / (4S)-4-hydroxy-2-oxoglutarate aldolase: BurJV3_0028, BurJV3_1575.

## Reaction sequence 4 (genes listed for only part of it)
(1) beta-D-Glucose 6-phosphate => D-Glucono-1,5-lactone 6-phosphate. Reaction R02736 (BurJV3_1579), as in step 1 of reaction sequence 1. Alternatively: Reaction R10907 (BurJV3_1579), as in step 1 of reaction sequence 1.
(2) D-Glucono-1,5-lactone 6-phosphate => 6-Phospho-D-gluconate. Reaction R02035 (BurJV3_1577), as in step 2 of reaction sequence 1.
(3) 6-Phospho-D-gluconate => D-Ribulose 5-phosphate. Reaction R01528 (BurJV3_3481), as in step 3 of reaction sequence 1. Alternatively: Reaction R10221 (BurJV3_3481), as in step 3 of reaction sequence 1.
(4) D-Ribulose 5-phosphate <=> D-Xylulose 5-phosphate. Reaction R01529 (BurJV3_3758), as in step 4 of reaction sequence 2.
(5) From the product of step 3: D-Ribulose 5-phosphate <=> D-Ribose 5-phosphate. Reaction R01056. No gene is listed for this step.
(6) D-Ribose 5-phosphate + D-Xylulose 5-phosphate <=> Sedoheptulose 7-phosphate + D-Glyceraldehyde 3-phosphate. Reaction R01641 (BurJV3_3259), as in step 3 of reaction sequence 2.
(7) Sedoheptulose 7-phosphate + D-Glyceraldehyde 3-phosphate <=> D-Erythrose 4-phosphate + D-Fructose 6-phosphate. Reaction R08575 (BurJV3_0697), as in step 2 of reaction sequence 2.
(8) D-Erythrose 4-phosphate + D-Xylulose 5-phosphate <=> D-Fructose 6-phosphate + D-Glyceraldehyde 3-phosphate. Reaction R01067 (BurJV3_3259), as in step 1 of reaction sequence 2.
(9) D-Fructose 6-phosphate <=> alpha-D-Glucose 6-phosphate. alpha-D-Glucose 6-phosphate <=> D-Fructose 6-phosphate (R13199, EC 5.3.1.9). Catalysed by glucose-6-phosphate isomerase: BurJV3_1569.
(10) alpha-D-Glucose 6-phosphate <=> beta-D-Glucose 6-phosphate (R02739, EC 5.3.1.9). Catalysed by glucose-6-phosphate isomerase: BurJV3_1569.

## Further reactions
  D-Fructose 6-phosphate => D-Fructose 1,6-bisphosphate. ATP + D-Fructose 6-phosphate <=> ADP + D-Fructose 1,6-bisphosphate (R00756, EC 2.7.1.11). Catalysed by ATP-dependent phosphofructokinase / diphosphate-dependent phosphofructokinase: BurJV3_3336.
  D-Fructose 1,6-bisphosphate <=> D-Glyceraldehyde 3-phosphate. D-Fructose 1,6-bisphosphate <=> Glycerone phosphate + D-Glyceraldehyde 3-phosphate (R01068, EC 4.1.2.13). Catalysed by fructose-bisphosphate aldolase, class I: BurJV3_3242.
  D-Ribose 5-phosphate <=> 5-Phospho-alpha-D-ribose 1-diphosphate. ATP + D-Ribose 5-phosphate <=> AMP + 5-Phospho-alpha-D-ribose 1-diphosphate (R01049, EC 2.7.6.1). Catalysed by ribose-phosphate pyrophosphokinase: BurJV3_0736.
  D-Fructose 6-phosphate <=> D-Fructose 1,6-bisphosphate. Diphosphate + D-Fructose 6-phosphate <=> Orthophosphate + D-Fructose 1,6-bisphosphate (R00764, EC 2.7.1.90). Catalysed by ATP-dependent phosphofructokinase / diphosphate-dependent phosphofructokinase: BurJV3_3336.
  D-Fructose 1,6-bisphosphate => D-Fructose 6-phosphate. D-Fructose 1,6-bisphosphate + H2O <=> D-Fructose 6-phosphate + Orthophosphate (R00762, EC 3.1.3.11). Catalysed by fructose-1,6-bisphosphatase I: BurJV3_0019.
  alpha-D-Glucose 6-phosphate <=> beta-D-Fructose 6-phosphate (R02740, EC 5.3.1.9). Catalysed by glucose-6-phosphate isomerase: BurJV3_1569.
  D-Gluconic acid <=> 2-Keto-D-gluconic acid. D-Gluconic acid + NADP+ <=> 2-Keto-D-gluconic acid + NADPH + H+ (R01739, EC 1.1.1.215). Catalysed by glyoxylate/hydroxypyruvate/2-ketogluconate reductase: BurJV3_2881.
  D-Gluconic acid => 2-Keto-D-gluconic acid. D-Gluconic acid + FAD <=> 2-Keto-D-gluconic acid + FADH2 (R01741, EC 1.1.99.3). Catalysed by gluconate 2-dehydrogenase (acceptor) , cytochrome c subunit: BurJV3_1546.
  D-Ribose <=> D-Ribose 5-phosphate. ATP + D-Ribose <=> ADP + D-Ribose 5-phosphate (R01051, EC 2.7.1.15). Catalysed by ribokinase: BurJV3_0652.
  alpha-D-Ribose 1-phosphate <=> D-Ribose 5-phosphate (R01057, EC 5.4.2.2). Catalysed by phosphomannomutase / phosphoglucomutase: BurJV3_0314, BurJV3_0529.
  Deoxyribose <=> 2-Deoxy-D-ribose 5-phosphate. 2-Deoxy-D-ribose 5-phosphate + ADP <=> Deoxyribose + ATP (R02750, EC 2.7.1.15). Catalysed by ribokinase: BurJV3_0652.
  D-Glucose => D-Glucono-1,5-lactone. D-Glucose + Ubiquinone <=> D-Glucono-1,5-lactone + Ubiquinol (R06620, EC 1.1.5.2). Catalysed by quinoprotein glucose dehydrogenase: BurJV3_2589.

## Other genes on the map
  BurJV3_3314: Ribose-5-phosphate isomerase

Name of this pathway: Pentose phosphate pathway - Stenotrophomonas maltophilia JV3
KEGG pathway buj00030
Class: Metabolism > Carbohydrate metabolism

The pentose phosphate pathway is a process of glucose turnover that produces NADPH as reducing equivalents and pentoses as essential parts of nucleotides. There are two different phases in the pathway. One is irreversible oxidative phase in which glucose-6P is converted to ribulose-5P by oxidative decarboxylation, and NADPH is generated. The other is reversible non-oxidative phase in which phosphorylated sugars are interconverted to generate xylulose-5P, ribulose-5P, and ribose-5P. Phosphoribosyl pyrophosphate (PRPP) formed from ribose-5P is an activated compound used in the biosynthesis of histidine and purine/pyrimidine nucleotides. This pathway map also shows the Entner-Doudoroff pathway where 6-P-gluconate is dehydrated and then cleaved into pyruvate and glyceraldehyde-3P.

## Modules complete in this genome
  PRPP biosynthesis, ribose-5P => PRPP (M00005)
  Pentose phosphate pathway, oxidative phase, glucose-6P => ribulose-5P (M00006)
  Pentose phosphate pathway, non-oxidative phase, fructose-6P => ribose-5P (M00007)
  Entner-Doudoroff pathway, glucose-6P => glyceraldehyde-3P + pyruvate (M00008)
